Methane metabolism in Serratia marcescens
Subsystem of Serratia_marcescens_subsp__marcescens_ATCC_13880_SEED_model (auz107/DS_Lab), a genome-scale metabolic model of Serratia marcescens. It holds 3 reactions and 5 genes.
The model file names no subsystems; reactions are grouped by the subsystem or pathway that their identifiers have in BiGG, VMH, KEGG or MetaCyc, so a group may be only a fragment of its pathway.

reaction | equation | compartment | EC | gene rule | PMID
rxn00786_c0: D-Fructose-1,6-bisphosphate D-glyceraldehyde-3-phosphate-lyase | D-fructose-1,6-bisphosphate ⇌ Glyceraldehyde3-phosphate + Glycerone-phosphate | cytosol_0 | 4.1.2.13 | kb|g.242798.CDS.1370 or kb|g.242798.CDS.2710 | -
rxn00545_c0: ATP:D-fructose-6-phosphate 1-phosphotransferase | ATP + D-fructose-6-phosphate ⇌ ADP + D-fructose-1,6-bisphosphate | cytosol_0 | 2.7.1.11 | kb|g.242798.CDS.1270 | -
rxn00549_c0: D-Fructose-1,6-bisphosphate 1-phosphohydrolase | H2O + D-fructose-1,6-bisphosphate → H+ + D-fructose-6-phosphate + Phosphate | cytosol_0 | 3.1.3.11 | kb|g.242798.CDS.178 or kb|g.242798.CDS.1226 | -

Genes: kb|g.242798.CDS.1370, kb|g.242798.CDS.2710, kb|g.242798.CDS.1270, kb|g.242798.CDS.178, kb|g.242798.CDS.1226